# Glutathione metabolism - Salmonella enterica subsp. enterica serovar Heidelberg SL476
KEGG pathway seh00480
Organism: Salmonella enterica subsp. enterica serovar Heidelberg SL476 (Prokaryotes > Bacteria > Enterobacteria > Salmonella)
Projected from a reference pathway through KEGG orthologs, so not all of it need apply to this organism.
Class: Metabolism > Metabolism of other amino acids

## Glutathione biosynthesis, glutamate => glutathione (module M00118, complete in this genome)
1. L-Glutamate => gamma-L-Glutamyl-L-cysteine. ATP + L-Glutamate + L-Cysteine <=> ADP + Orthophosphate + gamma-L-Glutamyl-L-cysteine (R00894, EC 6.3.2.2). Catalysed by glutamate---cysteine ligase: gshA (SeHA_C3003); glutamate---cysteine ligase / carboxylate-amine ligase: SeHA_C0695.
2. gamma-L-Glutamyl-L-cysteine => Glutathione. ATP + gamma-L-Glutamyl-L-cysteine + Glycine <=> ADP + Orthophosphate + Glutathione (R00497, EC 6.3.2.3). Catalysed by glutathione synthase: gshB (SeHA_C3334).

## Further reactions
* 5-Oxoproline => L-Glutamate. ATP + 5-Oxoproline + 2 H2O <=> ADP + Orthophosphate + L-Glutamate (R00251, EC 3.5.2.9). Catalysed by 5-oxoprolinase (ATP-hydrolysing) subunit A: SeHA_C0837; 5-oxoprolinase (ATP-hydrolysing) subunit B: SeHA_C0835; 5-oxoprolinase (ATP-hydrolysing) subunit C: SeHA_C0836.
* NADPH + Glutathione disulfide => NADP+ + Glutathione. 2 Glutathione + NADP+ <=> Glutathione disulfide + NADPH + H+ (R00115, EC 1.8.1.7). Catalysed by glutathione reductase (NADPH): gor (SeHA_C3911).
* Glutathione => Glutathione disulfide. Hydrogen peroxide + 2 Glutathione <=> Glutathione disulfide + 2 H2O (R00274, EC 1.11.1.9). Catalysed by glutathione peroxidase: SeHA_C1469.
* Glutathione => Cys-Gly + L-Glutamate. Glutathione + H2O <=> Cys-Gly + L-Glutamate (R00494, EC 3.4.19.13). Catalysed by gamma-glutamyltranspeptidase / glutathione hydrolase: ggt (SeHA_C3863).
* Cys-Gly => Glycine + L-Cysteine. Cys-Gly + H2O <=> L-Cysteine + Glycine (R00899, EC 3.4.11.1, 3.4.11.2, 3.4.11.23, 3.4.13.-). Catalysed by leucyl aminopeptidase: pepA (SeHA_C4882); aminopeptidase N: pepN (SeHA_C1166); dipeptidase D: pepD (SeHA_C0357); PepB aminopeptidase: SeHA_C2798.
* Glutathione + L-Amino acid => (5-L-Glutamyl)-L-amino acid + Cys-Gly. Glutathione + L-Amino acid <=> Cys-Gly + (5-L-Glutamyl)-L-amino acid (R01262, EC 2.3.2.2). Catalysed by gamma-glutamyltranspeptidase / glutathione hydrolase: ggt.
* Spermidine + Glutathione => Glutathionylspermidine. ATP + Glutathione + Spermidine <=> ADP + Orthophosphate + Glutathionylspermidine (R01917, EC 6.3.1.8). Catalysed by glutathionylspermidine amidase/synthetase: SeHA_C3386.
* Glutathionylspermidine => Spermidine + Glutathione. Glutathionylspermidine + H2O <=> Glutathione + Spermidine (R01918, EC 3.5.1.78). Catalysed by glutathionylspermidine amidase/synthetase: SeHA_C3386.
* RX + Glutathione => R-S-Glutathione. RX + Glutathione <=> Halide + R-S-Glutathione (R03522, EC 2.5.1.18). Catalysed by glutathione S-transferase: gst (SeHA_C1621), SeHA_C4611, SeHA_C0995, SeHA_C2589.
* R-S-Glutathione => R-S-Cysteinylglycine + L-Glutamate. R-S-Glutathione + H2O <=> R-S-Cysteinylglycine + L-Glutamate (R03916, EC 2.3.2.2). Catalysed by gamma-glutamyltranspeptidase / glutathione hydrolase: ggt.
* R-S-Cysteinylglycine => S-Substituted L-cysteine + Glycine. R-S-Cysteinylglycine + H2O <=> S-Substituted L-cysteine + Glycine (R04951, EC 3.4.11.1, 3.4.11.2, 3.4.11.23, 3.4.13.-). Catalysed by leucyl aminopeptidase: pepA; aminopeptidase N: pepN; dipeptidase D: pepD; PepB aminopeptidase: SeHA_C2798.
* NADP+ => NADPH. Isocitrate + NADP+ <=> 2-Oxoglutarate + CO2 + NADPH + H+ (R00267, EC 1.1.1.42). Catalysed by isocitrate dehydrogenase: icd (SeHA_C1355).
* NADP+ => NADPH. 6-Phospho-D-gluconate + NADP+ <=> D-Ribulose 5-phosphate + CO2 + NADPH + H+ (R01528, EC 1.1.1.44). Catalysed by 6-phosphogluconate dehydrogenase: gnd (SeHA_C2307).
* NADP+ => NADPH. beta-D-Glucose 6-phosphate + NADP+ <=> D-Glucono-1,5-lactone 6-phosphate + NADPH + H+ (R02736, EC 1.1.1.363, 1.1.1.49). Catalysed by glucose-6-phosphate 1-dehydrogenase: zwf (SeHA_C2100).
* L-Ornithine => Putrescine. L-Ornithine <=> Putrescine + CO2 (R00670, EC 4.1.1.17). Catalysed by ornithine decarboxylase: SeHA_C0822, speC (SeHA_C3355).
* Putrescine => Spermidine. S-Adenosylmethioninamine + Putrescine <=> 5'-Methylthioadenosine + Spermidine (R01920, EC 2.5.1.16). Catalysed by spermidine synthase: speE (SeHA_C0190).
* Cadaverine => Aminopropylcadaverine. S-Adenosylmethioninamine + Cadaverine <=> 5'-Methylthioadenosine + Aminopropylcadaverine (R08359, EC 2.5.1.16). Catalysed by spermidine synthase: speE.

## Modules complete in this genome
* Glutathione biosynthesis, glutamate => glutathione (M00118)
